Tryptophan metabolism in Lentilactobacillus parabuchneri
Subsystem of Lactobacillus parabuchneri strain FAM23279 (Tjmoutinho/Lactobacillus), a genome-scale metabolic model of Lentilactobacillus parabuchneri. It holds 3 reactions and 2 genes.
The model file names no subsystems; reactions are grouped by the subsystem or pathway that their identifiers have in BiGG, VMH, KEGG or MetaCyc, so a group may be only a fragment of its pathway.

1. rxn03366, EC 1.2.1.-
   H2O + NADP + 5-(2'-Formylethyl)-4,6-dihydroxypicolinate ⇌ NADPH + 2 H+ + 5-(2'-Carboxyethyl)-4,6-dihydroxypicolinate  (cytosol)
   Genes: 152331_._31_._peg_._1357

2. rxn03365, EC 1.2.1.-
   H2O + NAD + 5-(2'-Formylethyl)-4,6-dihydroxypicolinate ⇌ NADH + 2 H+ + 5-(2'-Carboxyethyl)-4,6-dihydroxypicolinate  (cytosol)
   Genes: 152331_._31_._peg_._1357

3. Indole-3-acetamide amidohydrolase, EC 3.5.1.4
   H2O + Indole-3-acetamide → NH3 + Indoleacetate  (cytosol)
   Genes: 152331_._31_._peg_._1119